RAW264_7_without metabolites (mabouelkheirdepauw/modelwithoutmetabolites): Hyaluronan Metabolism
Organism: Mus musculus
5 reactions and 6 genes.

1. Beta-glucuronidase, lysosomal
   H2O + hyaluronan => D-Glucuronate + hyaluronan degradation product 1  (lysosome)
   Genes: Gusb

2. Beta-N-acetylhexosaminidase, lysosomal
   H2O + hyaluronan degradation product 1 => N-Acetyl-D-glucosamine + hyaluronan biosynthesis; precursor 1  (lysosome)
   Genes: (Hexa and Hexb) or (Hexa) or (Hexb)

3. Beta-glucuronidase, lysosomal
   2 H2O + hyaluronan biosynthesis; precursor 1 => N-Acetyl-D-glucosamine + D-Glucuronate  (lysosome)
   Genes: Gusb

4. Hyaluronan synthase
   UDP-N-acetyl-D-glucosamine [cytoplasm] + UDP-D-glucuronate [cytoplasm] => 2 H+ [cytoplasm] + hyaluronan biosynthesis; precursor 1 [extracellular] + 2 UDP [cytoplasm]
   Genes: (Has3) or (Has1) or (Has3) or (Has2)

5. Hyaluronan synthase
   hyaluronan biosynthesis; precursor 1 [extracellular] + UDP-N-acetyl-D-glucosamine [cytoplasm] + UDP-D-glucuronate [cytoplasm] => 2 H+ [cytoplasm] + hyaluronan [extracellular] + 2 UDP [cytoplasm]
   Genes: (Has3) or (Has1) or (Has3) or (Has2)